One subsystem of Arthrobacter_CORRECTED (javiersolerasanchez/TFG_MicrobialCommunity), a genome-scale metabolic model of an organism or community that the file does not name: 17 reactions and 16 genes.
The model file names no subsystems; reactions are grouped by the subsystem or pathway that their identifiers have in BiGG, VMH, KEGG or MetaCyc, so a group may be only a fragment of its pathway.

1. 4,5-Dihydro-4-oxo-5-imidazolepropanoate hydro-lyase, EC 4.2.1.49
   4-Imidazolone-5-propanoate <-> H2O + Urocanate  (cytosol_0)
   Genes: kb|g.684.peg.3046

2. L-Histidine ammonia-lyase, EC 4.3.1.3
   L-Histidine <-> NH3 + Urocanate  (cytosol_0)
   Genes: kb|g.684.peg.3124

3. rxn00860, EC 2.1.1.-
   S-Adenosyl-homocysteine [cytosol_0] + H+ [cytosol_0] + 1-Methylhistidine [cytosol] -> S-Adenosyl-L-methionine [cytosol_0] + L-Histidine [cytosol_0]

4. L-Histidinal:NAD+ oxidoreductase, EC 1.1.1.23
   H2O + NAD + L-Histidinal <-> NADH + 2 H+ + L-Histidine  (cytosol_0)
   Genes: kb|g.684.peg.186

5. L-Histidinol-phosphate phosphohydrolase, EC 3.1.3.15
   H2O + L-histidinol-phosphate <-> Phosphate + H+ + L-Histidinol  (cytosol_0)
   Genes: kb|g.684.peg.810

6. L-Histidinol:NAD+ oxidoreductase, EC 1.1.1.23
   NAD + L-Histidinol <-> NADH + H+ + L-Histidinal  (cytosol_0)
   Genes: kb|g.684.peg.186

7. 4-imidazolone-5-propanoate amidohydrolase, EC 3.5.2.7
   H2O + 4-Imidazolone-5-propanoate <-> N-Formimino-L-glutamate  (cytosol_0)
   Genes: kb|g.684.peg.845

8. N-Formimino-L-glutamate formiminohydrolase, EC 3.5.3.8
   L-Glutamate + Formamide <-> H2O + N-Formimino-L-glutamate  (cytosol_0)
   Genes: kb|g.684.peg.3562

9. Imidazole acetaldehyde:NAD+ oxidoreductase, EC 1.2.1.3
   H2O + NAD + Imidazole acetaldehyde -> NADH + 2 H+ + 4-Imidazoleacetate  (cytosol_0)
   Genes: kb|g.684.peg.3996

10. 1-(5-Phospho-D-ribosyl)-ATP:pyrophosphate phosphoribosyl-transferase, EC 2.4.2.17
   ATP + PRPP <-> PPi + Phosphoribosyl-ATP  (cytosol_0)
   Genes: kb|g.684.peg.849

11. Phosphoribosyl-ATP pyrophosphohydrolase, EC 3.6.1.31
   H2O + Phosphoribosyl-ATP <-> PPi + Phosphoribosyl-AMP  (cytosol_0)
   Genes: kb|g.684.peg.494 and kb|g.684.peg.380

12. 1-(5-phospho-D-ribosyl)-AMP 1,6-hydrolase, EC 3.5.4.19
   H2O + Phosphoribosyl-AMP <-> phosphoribosylformiminoaicar-phosphate  (cytosol_0)
   Genes: kb|g.684.peg.494 and kb|g.684.peg.380

13. N-(5'-Phospho-D-ribosylformimino)-5-amino-1-, EC 5.3.1.16
   phosphoribosylformiminoaicar-phosphate <-> phosphoribulosylformimino-AICAR-phosphate  (cytosol_0)
   Genes: kb|g.684.peg.236

14. Imidazole-glycerol-3-phosphate synthase, EC 2.4.2.-, 4.1.3.-, 4.3.2.10
   L-Glutamine + phosphoribulosylformimino-AICAR-phosphate <-> L-Glutamate + H+ + D-erythro-imidazol-glycerol-phosphate + AICAR  (cytosol_0)
   Genes: kb|g.684.peg.255 and kb|g.684.peg.252

15. 5-Amino-2-oxopentanoate:2-oxoglutarate aminotransferase, EC 2.6.1.9
   2-Oxoglutarate + L-histidinol-phosphate <-> L-Glutamate + imidazole acetol-phosphate  (cytosol_0)
   Genes: kb|g.684.peg.29 and kb|g.684.peg.3856

16. D-erythro-1-(Imidazol-4-yl)glycerol 3-phosphate hydro-lyase, EC 4.2.1.19
   D-erythro-imidazol-glycerol-phosphate <-> H2O + imidazole acetol-phosphate  (cytosol_0)
   Genes: kb|g.684.peg.923

17. rxn01551, EC 2.3.1.-
   Acetyl-CoA [cytosol_0] + Histamine [cytosol] -> CoA [cytosol_0] + H+ [cytosol_0] + 4-(beta-Acetylaminoethyl)imidazole [cytosol]

Genes: kb|g.684.peg.3046, kb|g.684.peg.3562, kb|g.684.peg.494, kb|g.684.peg.380, kb|g.684.peg.810, kb|g.684.peg.236, kb|g.684.peg.186, kb|g.684.peg.255, kb|g.684.peg.252, kb|g.684.peg.845, kb|g.684.peg.3996, kb|g.684.peg.923, kb|g.684.peg.849, kb|g.684.peg.29, kb|g.684.peg.3856, kb|g.684.peg.3124

Subsystem: Histidine metabolism